Oxidative Phosphorylation in an organism or community that the file does not name
Subsystem of PneurophiliaMK1 (maureencarey/paradigm), a genome-scale metabolic model of an organism or community that the file does not name. It holds 6 reactions and 6 genes.
The model file names no subsystems; reactions are grouped by the subsystem or pathway that their identifiers have in BiGG, VMH, KEGG or MetaCyc, so a group may be only a fragment of its pathway.

1. Thioredoxin reductase (NADPH), EC 1.6.4.5, 1.8.1.9
   H+ + NADPH + Oxidized thioredoxin → NADP+ + Reduced thioredoxin  (cytosol)
   Genes: M153_3180006388-t31_1-p1

2. Glycerol-3-phosphate dehydrogenase (menaquinone-8)
   Glycerol 3-phosphate + Menaquinone 8 → Dihydroxyacetone phosphate + Menaquinol 8  (cytosol)
   Genes: M153_2299000267-t31_1-p1

3. Glycerol-3-phosphate dehydrogenase (ubiquinone-8)
   Glycerol 3-phosphate + Ubiquinone-8 → Dihydroxyacetone phosphate + Ubiquinol-8  (cytosol)
   Genes: M153_2299000267-t31_1-p1

4. Calcium transport via ABC system, EC 3.6.3.8
   ATP [cytosol] + Calcium [extracellular space] + H2O [cytosol] → ADP [cytosol] + Calcium [cytosol] + H+ [cytosol] + Phosphate [cytosol]
   Genes: M153_2540002421-t31_1-p1

5. Glycerol-3-phosphate dehydrogenase (demethylmenaquinone-8), EC 1.1.99.5
   2-Demethylmenaquinone 8 + Glycerol 3-phosphate → 2-Demethylmenaquinol 8 + Dihydroxyacetone phosphate  (cytosol)
   Genes: M153_2299000267-t31_1-p1

6. ATP synthase (four protons for one ATP), EC 3.6.3.14
   ADP [cytosol] + 4 H+ [extracellular space] + Phosphate [cytosol] → ATP [cytosol] + H2O [cytosol] + 3 H+ [cytosol]
   Genes: (M153_1650009954-t31_1-p1 and M153_30000001842-t31_1-p1 and M153_45900001458-t31_1-p1) or (M153_1650009954-t31_1-p1 and M153_45900001458-t31_1-p1) or (M153_45900001458-t31_1-p1 and M153_45900001458-t31_1-p1) or M153_30000001842-t31_1-p1 or M153_45900001458-t31_1-p1